Nucleotide interconversion in an organism or community that the file does not name
Subsystem of MODEL1603150001 (MetabolicXploration/MetXNetHub.jl), a genome-scale metabolic model of an organism or community that the file does not name. It holds 24 reactions and 28 genes.

- NAD(1-) + IMP(2-) + H2O -> H+ + NADH(2-) + 5'-xanthylate(2-) in the cytoplasm. IMP dehydrogenase (EC 1.1.1.205), encoded by g6052 or g6053.
- 5'-xanthylate(2-) + H2O -> xanthosine + phosphate in the cytoplasm. 5-nucleotidase (XMP) (EC 3.1.3.5), encoded by (((g17144 or g17818) or g17820) or g8021) or g8022. Wide specificity for 5'-nucleotides Also see EC 3.1.3.31. Rat
- H+ + guanosine + H2O <-> xanthosine + ammonium in the cytoplasm. Guanosine aminohydrolase EC:3.5.4.15, no gene assigned.
- CMP(2-) + ATP(4-) <-> ADP(3-) + CDP(3-) in the cytoplasm. cytidylate kinase (CMP) (EC 2.7.4.14, 2.7.4.25), encoded by g18170.
- ATP(4-) + AMP(2-) <-> 2 ADP(3-) in the cytoplasm. adenylate kinase (EC 2.7.4.3), encoded by ((g20091 or g361) or g362) or g365.
- ATP(4-) + dADP(3-) <-> ADP(3-) + dATP(4-) in the cytoplasm. Nucleoside-diphosphate kinase (ATP:dADP) (EC 2.7.4.6), encoded by ((g20461 or g20567) or (g7849 and g7850)) or g7851.
- ATP(4-) + dCDP(3-) <-> ADP(3-) + dCTP in the cytoplasm. nucleoside-diphosphate kinase (ATP:dCDP) (EC 2.7.4.6), encoded by ((g20461 or g20567) or (g7849 and g7850)) or g7851.
- ATP(4-) + dGDP(2-) <-> ADP(3-) + dGTP in the cytoplasm. Nucleoside-diphosphate kinase (ATP:dGDP) (EC 2.7.4.6), encoded by ((g20461 or g20567) or (g7849 and g7850)) or g7851.
- ATP(4-) + dTDP(3-) <-> ADP(3-) + dTTP(4-) in the cytoplasm. nucleoside-diphosphate kinase (ATP:dTDP) (EC 2.7.4.6), encoded by ((g20461 or g20567) or (g7849 and g7850)) or g7851.
- ATP(4-) + CDP(3-) <-> ADP(3-) + CTP(4-) in the cytoplasm. nucleoside-diphosphate kinase (ATP:CDP) (EC 2.7.4.6), encoded by ((g20461 or g20567) or (g7849 and g7850)) or g7851.
- ATP(4-) + GDP(3-) <-> ADP(3-) + GTP(4-) in the cytoplasm. nucleoside-diphosphate kinase (ATP:GDP) (EC 2.7.4.6), encoded by ((g20461 or g20567) or (g7849 and g7850)) or g7851.
- ATP(4-) + UMP(2-) <-> ADP(3-) + UDP(3-) in the cytoplasm. UMP kinase (EC 2.7.4.14, 2.7.4.22, 2.7.4.4), encoded by g18170.
- ADP(3-) + thioredoxin -> thioredoxin disulfide + dADP(3-) + H2O in the cytoplasm. ribonucleoside-diphosphate reductase (ADP) (EC 1.17.4.1), encoded by (g10451 and g10452) or g17296.
- thioredoxin disulfide + H+ + NADPH(4-) -> NADP(3-) + thioredoxin in the cytoplasm. thioredoxin reductase (NADPH) (EC 1.6.4.5, 1.8.1.9), encoded by g12437.
- UDP(3-) + thioredoxin -> thioredoxin disulfide + dUDP(3-) + H2O in the cytoplasm. ribonucleoside-diphosphate reductase (UDP) (EC 1.17.4.1), encoded by (g10451 and g10452) or g17296.
- dUDP(3-) + H2O -> H+ + phosphate + dUMP(2-) in the cytoplasm. nucleoside-diphosphatase (dUDP) (EC 3.6.1.23), encoded by g3061.
- dUMP(2-) + (6R)-5,10-methylenetetrahydrofolate(2-) -> dihydrofolate(2-) + dTMP(2-) in the cytoplasm. thymidylate synthase (EC 2.1.1.45), encoded by g12441.
- ATP(4-) + dTMP(2-) -> ADP(3-) + dTDP(3-) in the cytoplasm. dTMP kinase (EC 2.7.4.12, 2.7.4.13, 2.7.4.9), encoded by g3061.
- ATP(4-) + GMP(2-) <-> ADP(3-) + GDP(3-) in the cytoplasm. guanylate kinase (GMP:ATP) (EC 2.7.4.8), encoded by g4693.
- GDP(3-) + thioredoxin -> thioredoxin disulfide + dGDP(2-) + H2O in the cytoplasm. ribonucleoside-diphosphate reductase (GDP) (EC 1.17.4.1), encoded by (g10451 and g10452) or g17296.
- CDP(3-) + thioredoxin -> thioredoxin disulfide + dCDP(3-) + H2O in the cytoplasm. ribonucleoside-diphosphate reductase (CDP) (EC 1.17.4.1), encoded by (g10451 and g10452) or g17296.
- GTP(4-) + IMP(2-) + L-aspartate(1-) -> 2 H+ + phosphate + GDP(3-) + N(6)-(1,2-dicarboxylatoethyl)-AMP(4-) in the cytoplasm. adenylosuccinate synthase (EC 6.3.4.4), encoded by g20093 or g292.
- N(6)-(1,2-dicarboxylatoethyl)-AMP(4-) -> AMP(2-) + fumarate(2-) in the cytoplasm. adenylosuccinate lyase, encoded by g291.
- ATP(4-) + adenosine -> ADP(3-) + H+ + AMP(2-) in the cytoplasm. adenosine kinase (EC 2.7.1.20, 2.7.1.74), encoded by g257.

Genes: g6052, g6053, g3061, g12437, g18170, g20091, g361, g362, g365, g257, g291, g20461, g20567, g7849, g7850, g7851, g10451, g10452, g17296, g12441, g20093, g292, g4693, g17144, g17818, g17820, g8021, g8022